L_lactis_310 (DriesClose/Validation-PaRMMoSaHN): cyclopropane fatty acid (CFA) biosynthesis
Organism: an organism or community that the file does not name
5 reactions and 1 gene.

reaction | equation | compartment | EC | gene rule | PMID
S-Adenosyl-L-methionine:unsaturated-phospholipid methyltransferase (cyclizing) | S-Adenosyl-L-methionine + Phospholipid olefinic fatty acid → H+ + S-Adenosyl-homocysteine + Phospholipid cyclopropane fatty acid | cytosol | 2.1.1.79 | MAHDIM_11035 | -
cyclopropane fatty acid synthase (Phosphatidylethanolamine, n-C16:0) | 2 S-Adenosyl-L-methionine + phosphatidylethanolamine dihexadec-9enoyl → 3 H+ + 2 S-Adenosyl-homocysteine + cyclopropane phosphatidylethanolamine dihexadec-9,10-cyclo-anoyl | cytosol | 2.1.1.79 | MAHDIM_11035 | -
cyclopropane fatty acid synthase (Phosphatidylglycerol, n-C16:0) | 2 S-Adenosyl-L-methionine + Phosphatidylglycerol dihexadec-9-enoyl → 2 H+ + 2 S-Adenosyl-homocysteine + cyclopropane phosphatidylglycerol dihexadec-9,10-cyclo-anoyl | cytosol | 2.1.1.79 | MAHDIM_11035 | -
cyclopropane fatty acid synthase (Phosphatidylethanolamine, n-C18:0) | 2 S-Adenosyl-L-methionine + phosphatidylethanolamine dioctadec-11-enoyl → 3 H+ + 2 S-Adenosyl-homocysteine + cyclopropane phosphatidylethanolamine dioctadec-11,12-cyclo-anoyl | cytosol | 2.1.1.79 | MAHDIM_11035 | -
cyclopropane fatty acid synthase (Phosphatidylglycerol, n-C18:0) | 2 S-Adenosyl-L-methionine + Phosphatidylglycerol dioctadec-11-enoyl → 2 H+ + 2 S-Adenosyl-homocysteine + cyclopropane phosphatidylglycerol dioctadec-11,12-cyclo-anoyl | cytosol | 2.1.1.79 | MAHDIM_11035 | -